Lysine biosynthesis in [Clostridium] sp. CAG:307 (metagenomic species pangenome msp_0527)
Subsystem of Gut microbiome atlas model msp_0527, a genome-scale metabolic model of [Clostridium] sp. CAG:307 (metagenomic species pangenome msp_0527). It holds 13 reactions.
The model file names no subsystems; reactions are grouped by the subsystem or pathway that their identifiers have in BiGG, VMH, KEGG or MetaCyc, so a group may be only a fragment of its pathway.

1. L-2-Aminoadipate:2-oxoglutarate aminotransferase, EC 2.6.1.39
   2-Oxoglutarate + L-2-Aminoadipate <=> L-Glutamate + 2-Oxoadipate  (cytosol)

2. Acetyl-L,L-diaminopimelate aminotransferase, EC 2.6.1.-
   2-Oxoglutarate + N-acetyl-LL-2,6-diaminopimelate <=> L-Glutamate + L-2-Acetamido-6-oxopimelate  (cytosol)

3. Acetyl-CoA:L-2,3,4,5-tetrahydrodipicolinate N2-acetyltransferase, EC 2.3.1.89
   H2O + Acetyl-CoA + tetrahydrodipicolinate <=> CoA + L-2-Acetamido-6-oxopimelate  (cytosol)

4. N6-Acetyl-LL-2,6-diaminoheptanedioate amidohydrolase, EC 3.5.1.47
   H2O + N-acetyl-LL-2,6-diaminopimelate => Acetate + LL-2,6-Diaminopimelate  (cytosol)

5. N-Succinyl-LL-2,6-diaminoheptanedioate amidohydrolase, EC 3.5.1.18
   H2O + N-Succinyl-L-2,6-diaminopimelate <=> Succinate + LL-2,6-Diaminopimelate  (cytosol)

6. LL-2,6-Diaminoheptanedioate 2-epimerase, EC 5.1.1.7
   LL-2,6-Diaminopimelate <=> meso-2,6-Diaminopimelate  (cytosol)

7. meso-2,6-Diaminoheptanedioate carboxy-lyase, EC 4.1.1.20
   H+ + meso-2,6-Diaminopimelate => CO2 + L-Lysine  (cytosol)

8. meso-2,6-diaminoheptanedioate:NADP+ oxidoreductase (deaminating), EC 1.4.1.16
   H2O + NADP + meso-2,6-Diaminopimelate <=> NADPH + NH3 + H+ + L-2-Amino-6-oxopimelate  (cytosol)

9. UDP-N-acetylmuramoyl-L-alanyl-D-glutamate:meso-2,6-, EC 6.3.2.13
   ATP + meso-2,6-Diaminopimelate + UDP-N-acetylmuramoyl-L-alanyl-D-glutamate => ADP + Phosphate + H+ + UDP-N-acetylmuramoyl-L-alanyl-D-gamma-glutamyl-meso-2-6-diaminopimelate  (cytosol)

10. UDP-N-acetylmuramoyl-L-alanyl-D-glutamyl-meso-2,6-, EC 6.3.2.10, 6.3.2.15
   ATP + Ala-Ala + UDP-N-acetylmuramoyl-L-alanyl-D-gamma-glutamyl-meso-2-6-diaminopimelate => ADP + Phosphate + H+ + UDP-N-acetylmuramoyl-L-alanyl-D-glutamyl-6-carboxy-L-lysyl-D-alanyl- D-alanine  (cytosol)

11. Succinyl-CoA:2,3,4,5-tetrahydropyridine-2,6-dicarboxylate, EC 2.3.1.117
   CoA + N-Succinyl-L-2-amino-6-oxopimelate => H2O + Succinyl-CoA + tetrahydrodipicolinate  (cytosol)

12. 2,3,4,5-Tetrahydrodipicolinate:NAD+ oxidoreductase, EC 1.3.1.26
   NAD + tetrahydrodipicolinate <=> NADH + H+ + Dihydrodipicolinate  (cytosol)

13. 2,3,4,5-Tetrahydrodipicolinate:NADP+ oxidoreductase, EC 1.3.1.26
   NADP + tetrahydrodipicolinate <=> NADPH + H+ + Dihydrodipicolinate  (cytosol)